Pathway: Valine, leucine and isoleucine biosynthesis - Legionella pneumophila subsp. pneumophila Philadelphia 1 (serogroup 1)
KEGG pathway lpn00290
Organism: Legionella pneumophila subsp. pneumophila Philadelphia 1 (serogroup 1) (Prokaryotes > Bacteria > other Gammaproteobacteria > Legionella)
Projected from a reference pathway through KEGG orthologs, so not all of it need apply to this organism.
Class: Metabolism > Amino acid metabolism

Reactions
  3-Methyl-2-oxobutanoic acid => L-Valine. L-Valine + H2O + NAD+ <=> 3-Methyl-2-oxobutanoic acid + Ammonia + NADH + H+ (R01434, EC 1.4.1.9). Catalysed by leucine dehydrogenase: lpg2276.
  (S)-3-Methyl-2-oxopentanoic acid => L-Isoleucine. L-Isoleucine + NAD+ + H2O <=> (S)-3-Methyl-2-oxopentanoic acid + Ammonia + NADH + H+ (R02196, EC 1.4.1.9). Catalysed by leucine dehydrogenase: lpg2276.
  L-Leucine <=> 4-Methyl-2-oxopentanoate. L-Leucine + H2O + NAD+ <=> 4-Methyl-2-oxopentanoate + Ammonia + NADH + H+ (R01088, EC 1.4.1.9). Catalysed by leucine dehydrogenase: lpg2276.
